A KEGG organism pathway
Organism: Streptomyces citrinus (Prokaryotes > Bacteria > Actinomycetota > Streptomyces)
The steps and any description are KEGG's general ones. This genome's genes are matched to them by orthology.
Only part of this genome's gene assignments is listed here. (part 1 of 4)

## Reaction sequence 1 (genes listed for only part of it)
1) 5-Phospho-alpha-D-ribose 1-diphosphate + L-Glutamine <=> 5-Phosphoribosylamine. 5-Phosphoribosylamine + Diphosphate + L-Glutamate <=> L-Glutamine + 5-Phospho-alpha-D-ribose 1-diphosphate + H2O (R01072, EC 2.4.2.14). Catalysed by amidophosphoribosyltransferase: purF (V2W30_19180).
2) 5-Phosphoribosylamine <=> 5'-Phosphoribosylglycinamide. ATP + 5-Phosphoribosylamine + Glycine <=> ADP + Orthophosphate + 5'-Phosphoribosylglycinamide (R04144, EC 6.3.4.13). Catalysed by phosphoribosylamine---glycine ligase: purD (V2W30_19285).
3) 5'-Phosphoribosylglycinamide <=> 5'-Phosphoribosyl-N-formylglycinamide. 10-Formyltetrahydrofolate + 5'-Phosphoribosylglycinamide <=> Tetrahydrofolate + 5'-Phosphoribosyl-N-formylglycinamide (R04325, EC 2.1.2.2). Catalysed by phosphoribosylglycinamide formyltransferase 1: purN (V2W30_24180).
4) 5'-Phosphoribosyl-N-formylglycinamide <=> 2-(Formamido)-N1-(5'-phosphoribosyl)acetamidine. ATP + 5'-Phosphoribosyl-N-formylglycinamide + L-Glutamine + H2O <=> ADP + Orthophosphate + 2-(Formamido)-N1-(5'-phosphoribosyl)acetamidine + L-Glutamate (R04463, EC 6.3.5.3). Catalysed by phosphoribosylformylglycinamidine synthase subunit PurS: purS (V2W30_19225); phosphoribosylformylglycinamidine synthase subunit PurQ / glutaminase: purQ (V2W30_19220); phosphoribosylformylglycinamidine synthase subunit PurL: purL (V2W30_19215).
5) 2-(Formamido)-N1-(5'-phosphoribosyl)acetamidine <=> Aminoimidazole ribotide. ATP + 2-(Formamido)-N1-(5'-phosphoribosyl)acetamidine <=> ADP + Orthophosphate + Aminoimidazole ribotide (R04208, EC 6.3.3.1). Catalysed by phosphoribosylformylglycinamidine cyclo-ligase: purM (V2W30_19175).
6) Aminoimidazole ribotide <=> 5-Carboxyamino-1-(5-phospho-D-ribosyl)imidazole. Reaction R07404.
7) 5-Carboxyamino-1-(5-phospho-D-ribosyl)imidazole <=> 1-(5-Phospho-D-ribosyl)-5-amino-4-imidazolecarboxylate (R07405, EC 5.4.99.18). Catalysed by 5-(carboxyamino)imidazole ribonucleotide mutase: purE (V2W30_23700).
8) 1-(5-Phospho-D-ribosyl)-5-amino-4-imidazolecarboxylate <=> 1-(5'-Phosphoribosyl)-5-amino-4-(N-succinocarboxamide)-imidazole. ATP + 1-(5-Phospho-D-ribosyl)-5-amino-4-imidazolecarboxylate + L-Aspartate <=> ADP + Orthophosphate + 1-(5'-Phosphoribosyl)-5-amino-4-(N-succinocarboxamide)-imidazole (R04591, EC 6.3.2.6). Catalysed by phosphoribosylaminoimidazole-succinocarboxamide synthase: V2W30_19270.
9) 1-(5'-Phosphoribosyl)-5-amino-4-(N-succinocarboxamide)-imidazole <=> 1-(5'-Phosphoribosyl)-5-amino-4-imidazolecarboxamide. 1-(5'-Phosphoribosyl)-5-amino-4-(N-succinocarboxamide)-imidazole <=> Fumarate + 1-(5'-Phosphoribosyl)-5-amino-4-imidazolecarboxamide (R04559, EC 4.3.2.2). Catalysed by adenylosuccinate lyase: purB (V2W30_05385).
10) 1-(5'-Phosphoribosyl)-5-amino-4-imidazolecarboxamide <=> 1-(5'-Phosphoribosyl)-5-formamido-4-imidazolecarboxamide. 10-Formyltetrahydrofolate + 1-(5'-Phosphoribosyl)-5-amino-4-imidazolecarboxamide <=> Tetrahydrofolate + 1-(5'-Phosphoribosyl)-5-formamido-4-imidazolecarboxamide (R04560, EC 2.1.2.3). Catalysed by phosphoribosylaminoimidazolecarboxamide formyltransferase / IMP cyclohydrolase: purH (V2W30_24185).
11) 1-(5'-Phosphoribosyl)-5-formamido-4-imidazolecarboxamide <=> IMP. IMP + H2O <=> 1-(5'-Phosphoribosyl)-5-formamido-4-imidazolecarboxamide (R01127, EC 3.5.4.10). Catalysed by phosphoribosylaminoimidazolecarboxamide formyltransferase / IMP cyclohydrolase: purH.

## Reaction sequence 2 (genes listed for only part of it)
1) Pyruvate <=> (S)-2-Acetolactate. (S)-2-Acetolactate + CO2 <=> 2 Pyruvate (R00226, EC 2.2.1.6). Catalysed by acetolactate synthase I/III small subunit: ilvN (V2W30_28030).
2) (S)-2-Acetolactate <=> 3-Hydroxy-3-methyl-2-oxobutanoic acid (R05071, EC 1.1.1.86). Catalysed by ketol-acid reductoisomerase: ilvC (V2W30_28035), ilvC (V2W30_40650).
3) 3-Hydroxy-3-methyl-2-oxobutanoic acid => (R)-2,3-Dihydroxy-3-methylbutanoate. (R)-2,3-Dihydroxy-3-methylbutanoate + NADP+ <=> 3-Hydroxy-3-methyl-2-oxobutanoic acid + NADPH + H+ (R04440, EC 1.1.1.86). Catalysed by ketol-acid reductoisomerase: ilvC.
* Alternative to steps 2-3: (S)-2-Acetolactate => (R)-2,3-Dihydroxy-3-methylbutanoate. (R)-2,3-Dihydroxy-3-methylbutanoate + NADP+ <=> (S)-2-Acetolactate + NADPH + H+ (R04439, EC 1.1.1.86). Catalysed by ketol-acid reductoisomerase: ilvC.
4) (R)-2,3-Dihydroxy-3-methylbutanoate <=> 3-Methyl-2-oxobutanoic acid. (R)-2,3-Dihydroxy-3-methylbutanoate <=> 3-Methyl-2-oxobutanoic acid + H2O (R04441, EC 4.2.1.9). Catalysed by dihydroxy-acid dehydratase: ilvD (V2W30_22125).
5) 3-Methyl-2-oxobutanoic acid <=> L-Valine. Reaction R01214.
6) New starting compound: 2-Oxobutanoate <=> (S)-2-Aceto-2-hydroxybutanoate. Pyruvate + 2-Oxobutanoate <=> (S)-2-Aceto-2-hydroxybutanoate + CO2 (R08648, EC 2.2.1.6). Catalysed by acetolactate synthase I/III small subunit: ilvN.
7) (S)-2-Aceto-2-hydroxybutanoate <=> (R)-3-Hydroxy-3-methyl-2-oxopentanoate (R05069, EC 1.1.1.86). Catalysed by ketol-acid reductoisomerase: ilvC.
8) (R)-3-Hydroxy-3-methyl-2-oxopentanoate => (R)-2,3-Dihydroxy-3-methylpentanoate. (R)-2,3-Dihydroxy-3-methylpentanoate + NADP+ <=> (R)-3-Hydroxy-3-methyl-2-oxopentanoate + NADPH + H+ (R05068, EC 1.1.1.86). Catalysed by ketol-acid reductoisomerase: ilvC.
9) (R)-2,3-Dihydroxy-3-methylpentanoate <=> (S)-3-Methyl-2-oxopentanoic acid. (R)-2,3-Dihydroxy-3-methylpentanoate <=> (S)-3-Methyl-2-oxopentanoic acid + H2O (R05070, EC 4.2.1.9). Catalysed by dihydroxy-acid dehydratase: ilvD.
10) (S)-3-Methyl-2-oxopentanoic acid <=> L-Isoleucine. Reaction R02199.

## Reaction sequence 3 (genes listed for only part of it)
1) 5-Phospho-alpha-D-ribose 1-diphosphate <=> 1-(5-Phospho-D-ribosyl)-ATP. 1-(5-Phospho-D-ribosyl)-ATP + Diphosphate <=> ATP + 5-Phospho-alpha-D-ribose 1-diphosphate (R01071, EC 2.4.2.17). Catalysed by ATP phosphoribosyltransferase: hisG (V2W30_06310).
2) 1-(5-Phospho-D-ribosyl)-ATP <=> Phosphoribosyl-AMP. Reaction R04035.
3) Phosphoribosyl-AMP <=> 5-(5-Phospho-D-ribosylaminoformimino)-1-(5-phosphoribosyl)-imidazole-4-carboxamide. Phosphoribosyl-AMP + H2O <=> 5-(5-Phospho-D-ribosylaminoformimino)-1-(5-phosphoribosyl)-imidazole-4-carboxamide (R04037, EC 3.5.4.19). Catalysed by phosphoribosyl-AMP cyclohydrolase: hisI (V2W30_10480).
4) 5-(5-Phospho-D-ribosylaminoformimino)-1-(5-phosphoribosyl)-imidazole-4-carboxamide <=> N-(5'-Phospho-D-1'-ribulosylformimino)-5-amino-1-(5''-phospho-D-ribosyl)-4-imidazolecarboxamide. Reaction R04640.
5) N-(5'-Phospho-D-1'-ribulosylformimino)-5-amino-1-(5''-phospho-D-ribosyl)-4-imidazolecarboxamide <=> D-erythro-1-(Imidazol-4-yl)glycerol 3-phosphate. N-(5'-Phospho-D-1'-ribulosylformimino)-5-amino-1-(5''-phospho-D-ribosyl)-4-imidazolecarboxamide + L-Glutamine <=> D-erythro-1-(Imidazol-4-yl)glycerol 3-phosphate + 1-(5'-Phosphoribosyl)-5-amino-4-imidazolecarboxamide + L-Glutamate (R04558, EC 4.3.2.10). Catalysed by imidazole glycerol-phosphate synthase subunit HisF: hisF (V2W30_10525); imidazole glycerol-phosphate synthase subunit HisH: hisH (V2W30_10540).
6) D-erythro-1-(Imidazol-4-yl)glycerol 3-phosphate <=> 3-(Imidazol-4-yl)-2-oxopropyl phosphate. Reaction R03457.
7) 3-(Imidazol-4-yl)-2-oxopropyl phosphate <=> L-Histidinol phosphate. Reaction R03243.
8) L-Histidinol phosphate <=> L-Histidinol. L-Histidinol phosphate + H2O <=> L-Histidinol + Orthophosphate (R03013, EC 3.1.3.15). Catalysed by histidinol-phosphatase: hisN (V2W30_26250).
9) L-Histidinol <=> L-Histidinal. L-Histidinol + NAD+ <=> L-Histidinal + NADH + H+ (R03012, EC 1.1.1.23). Catalysed by histidinol dehydrogenase: hisD (V2W30_10560).
10) L-Histidinal <=> L-Histidine. L-Histidinal + H2O + NAD+ <=> L-Histidine + NADH + H+ (R01163, EC 1.1.1.23). Catalysed by histidinol dehydrogenase: hisD.

## Reaction sequence 4 (genes listed for only part of it)
1) alpha-D-Glucose <=> alpha-D-Glucose 6-phosphate. Reaction R01786 or R02189 or R09085.
2) alpha-D-Glucose 6-phosphate <=> D-Fructose 6-phosphate (R13199, EC 5.3.1.9). Catalysed by glucose-6-phosphate isomerase: pgi (V2W30_07925), pgi (V2W30_09705).
3) D-Fructose 6-phosphate <=> D-Fructose 1,6-bisphosphate. ATP + D-Fructose 6-phosphate <=> ADP + D-Fructose 1,6-bisphosphate (R00756, EC 2.7.1.11). Catalysed by ATP-dependent phosphofructokinase / diphosphate-dependent phosphofructokinase: V2W30_10920, V2W30_27470.
4) D-Fructose 1,6-bisphosphate <=> Glycerone phosphate + D-Glyceraldehyde 3-phosphate. Reaction R01068.
5) Glycerone phosphate <=> D-Glyceraldehyde 3-phosphate. D-Glyceraldehyde 3-phosphate <=> Glycerone phosphate (R01015, EC 5.3.1.1). Catalysed by triosephosphate isomerase (TIM): tpiA (V2W30_09735).
6) D-Glyceraldehyde 3-phosphate <=> 3-Phospho-D-glyceroyl phosphate. D-Glyceraldehyde 3-phosphate + Orthophosphate + NAD+ <=> 3-Phospho-D-glyceroyl phosphate + NADH + H+ (R01061, EC 1.2.1.12). Catalysed by glyceraldehyde 3-phosphate dehydrogenase (phosphorylating): gap (V2W30_09745), gap (V2W30_35490).
7) 3-Phospho-D-glyceroyl phosphate <=> 3-Phospho-D-glycerate. Reaction R01512.
8) 3-Phospho-D-glycerate <=> 2-Phospho-D-glycerate. Reaction R01518.
9) 2-Phospho-D-glycerate <=> Phosphoenolpyruvate. 2-Phospho-D-glycerate <=> Phosphoenolpyruvate + H2O (R00658, EC 4.2.1.11). Catalysed by enolase 1/2/3: eno (V2W30_23425).
10) Phosphoenolpyruvate <=> Pyruvate. ATP + Pyruvate <=> ADP + Phosphoenolpyruvate (R00200, EC 2.7.1.40). Catalysed by pyruvate kinase: pyk (V2W30_10205), pyk (V2W30_27455).

## Reaction sequence 5 (genes listed for only part of it)
1) L-Aspartate <=> 4-Phospho-L-aspartate. ATP + L-Aspartate <=> ADP + 4-Phospho-L-aspartate (R00480, EC 2.7.2.4). Catalysed by aspartate kinase: V2W30_21230.
2) 4-Phospho-L-aspartate <=> L-Aspartate 4-semialdehyde. Reaction R02291.
3) L-Aspartate 4-semialdehyde <=> (2S,4S)-4-Hydroxy-2,3,4,5-tetrahydrodipicolinate. Reaction R10147.
4) (2S,4S)-4-Hydroxy-2,3,4,5-tetrahydrodipicolinate <=> 2,3,4,5-Tetrahydrodipicolinate. 2,3,4,5-Tetrahydrodipicolinate + NAD+ + H2O <=> (2S,4S)-4-Hydroxy-2,3,4,5-tetrahydrodipicolinate + NADH + H+ (R04198, EC 1.17.1.8). Catalysed by 4-hydroxy-tetrahydrodipicolinate reductase: dapB (V2W30_29375). Alternatively: 2,3,4,5-Tetrahydrodipicolinate + NADP+ + H2O <=> (2S,4S)-4-Hydroxy-2,3,4,5-tetrahydrodipicolinate + NADPH + H+ (R04199, EC 1.17.1.8). Catalysed by 4-hydroxy-tetrahydrodipicolinate reductase: dapB.
5) 2,3,4,5-Tetrahydrodipicolinate <=> N-Succinyl-2-L-amino-6-oxoheptanedioate. Succinyl-CoA + 2,3,4,5-Tetrahydrodipicolinate + H2O <=> CoA + N-Succinyl-2-L-amino-6-oxoheptanedioate (R04365, EC 2.3.1.117). Catalysed by 2,3,4,5-tetrahydropyridine-2,6-dicarboxylate N-succinyltransferase: dapD (V2W30_09555).
6) N-Succinyl-2-L-amino-6-oxoheptanedioate <=> N-Succinyl-LL-2,6-diaminoheptanedioate. Reaction R04475.
7) N-Succinyl-LL-2,6-diaminoheptanedioate <=> LL-2,6-Diaminoheptanedioate. N-Succinyl-LL-2,6-diaminoheptanedioate + H2O <=> Succinate + LL-2,6-Diaminoheptanedioate (R02734, EC 3.5.1.18). Catalysed by succinyl-diaminopimelate desuccinylase: dapE (V2W30_25850).
8) LL-2,6-Diaminoheptanedioate <=> meso-2,6-Diaminoheptanedioate (R02735, EC 5.1.1.7). Catalysed by diaminopimelate epimerase: dapF (V2W30_29650).
9) meso-2,6-Diaminoheptanedioate <=> L-Lysine. Reaction R00451.

## Reaction sequence 6
1) beta-D-Glucose 6-phosphate <=> D-Glucono-1,5-lactone 6-phosphate. beta-D-Glucose 6-phosphate + NADP+ <=> D-Glucono-1,5-lactone 6-phosphate + NADPH + H+ (R02736, EC 1.1.1.363, 1.1.1.49). Catalysed by glucose-6-phosphate 1-dehydrogenase: zwf (V2W30_07935), zwf (V2W30_09685). Alternatively: beta-D-Glucose 6-phosphate + NAD+ <=> D-Glucono-1,5-lactone 6-phosphate + NADH + H+ (R10907, EC 1.1.1.363). Catalysed by glucose-6-phosphate 1-dehydrogenase: zwf.
2) D-Glucono-1,5-lactone 6-phosphate <=> 6-Phospho-D-gluconate. D-Glucono-1,5-lactone 6-phosphate + H2O <=> 6-Phospho-D-gluconate (R02035, EC 3.1.1.31). Catalysed by 6-phosphogluconolactonase: pgl (V2W30_09695).
3) 6-Phospho-D-gluconate <=> D-Ribulose 5-phosphate. 6-Phospho-D-gluconate + NADP+ <=> D-Ribulose 5-phosphate + CO2 + NADPH + H+ (R01528, EC 1.1.1.44). Catalysed by 6-phosphogluconate dehydrogenase: gnd (V2W30_07920), gnd (V2W30_20085), gndA (V2W30_35595). Alternatively: 6-Phospho-D-gluconate + NAD+ <=> D-Ribulose 5-phosphate + CO2 + NADH + H+ (R10221, EC 1.1.1.343). Catalysed by 6-phosphogluconate dehydrogenase: gnd, gndA.

## Reaction sequence 7 (genes listed for only part of it)
1) D-Glyceraldehyde 3-phosphate + Pyruvate <=> 1-Deoxy-D-xylulose 5-phosphate. Reaction R05636.
2) 1-Deoxy-D-xylulose 5-phosphate <=> 2-C-Methyl-D-erythritol 4-phosphate. 2-C-Methyl-D-erythritol 4-phosphate + NADP+ <=> 1-Deoxy-D-xylulose 5-phosphate + NADPH + H+ (R05688, EC 1.1.1.267). Catalysed by 1-deoxy-D-xylulose-5-phosphate reductoisomerase: dxr (V2W30_29085).
3) 2-C-Methyl-D-erythritol 4-phosphate <=> 4-(Cytidine 5'-diphospho)-2-C-methyl-D-erythritol. Reaction R05633.
4) 4-(Cytidine 5'-diphospho)-2-C-methyl-D-erythritol <=> 2-Phospho-4-(cytidine 5'-diphospho)-2-C-methyl-D-erythritol. Reaction R05634.
5) 2-Phospho-4-(cytidine 5'-diphospho)-2-C-methyl-D-erythritol <=> 2-C-Methyl-D-erythritol 2,4-cyclodiphosphate. 2-Phospho-4-(cytidine 5'-diphospho)-2-C-methyl-D-erythritol <=> 2-C-Methyl-D-erythritol 2,4-cyclodiphosphate + CMP (R05637, EC 4.6.1.12). Catalysed by 2-C-methyl-D-erythritol 2,4-cyclodiphosphate synthase: ispF (V2W30_18215).
6) 2-C-Methyl-D-erythritol 2,4-cyclodiphosphate <=> 1-Hydroxy-2-methyl-2-butenyl 4-diphosphate. 2-C-Methyl-D-erythritol 2,4-cyclodiphosphate + 2 Reduced ferredoxin <=> 1-Hydroxy-2-methyl-2-butenyl 4-diphosphate + H2O + 2 Oxidized ferredoxin (R08689, EC 1.17.7.1). Catalysed by (E)-4-hydroxy-3-methylbut-2-enyl-diphosphate synthase: ispG (V2W30_29095), ispG (V2W30_34250). Alternatively: 1-Hydroxy-2-methyl-2-butenyl 4-diphosphate + H2O + Oxidized flavodoxin <=> 2-C-Methyl-D-erythritol 2,4-cyclodiphosphate + Reduced flavodoxin (R10859, EC 1.17.7.3). Catalysed by (E)-4-hydroxy-3-methylbut-2-enyl-diphosphate synthase: ispG.
7) 1-Hydroxy-2-methyl-2-butenyl 4-diphosphate <=> Isopentenyl diphosphate. Reaction R05884.
8) Isopentenyl diphosphate <=> Dimethylallyl diphosphate (R01123, EC 5.3.3.2). Catalysed by isopentenyl-diphosphate Delta-isomerase: idi (V2W30_34155).

## Reaction sequence 8 (genes listed for only part of it)
1) UDP <=> dUDP. Reaction R02018.
2) dUDP <=> dUTP. ATP + dUDP <=> ADP + dUTP (R02331, EC 2.7.4.6). Catalysed by nucleoside-diphosphate kinase: ndk (V2W30_13575).
3) dUTP <=> dUMP. dUTP + H2O <=> dUMP + Diphosphate (R02100, EC 3.6.1.23). Catalysed by dUTP diphosphatase: dut (V2W30_30050).
4) dUMP <=> dTMP. 5,10-Methylenetetrahydrofolate + dUMP + NADPH + H+ <=> Tetrahydrofolate + dTMP + NADP+ (R06613, EC 2.1.1.148). Catalysed by thymidylate synthase (FAD): thyX (V2W30_29395).
5) dTMP <=> dTDP. ATP + dTMP <=> ADP + dTDP (R02094, EC 2.7.4.9). Catalysed by dTMP kinase: tmk (V2W30_21610).
6) dTDP <=> dTTP. ATP + dTDP <=> ADP + dTTP (R02093, EC 2.7.4.6). Catalysed by nucleoside-diphosphate kinase: ndk.

## Reaction sequence 9 (genes listed for only part of it)
1) Ammonia <=> L-Glutamine. Reaction R00253.
2) L-Glutamine <=> Carbamoyl phosphate. 2 ATP + L-Glutamine + HCO3- + H2O <=> 2 ADP + Orthophosphate + L-Glutamate + Carbamoyl phosphate (R00575, EC 6.3.5.5). Catalysed by carbamoyl-phosphate synthase large subunit: V2W30_41220; carbamoyl-phosphate synthase small subunit: carA (V2W30_06575).
3) Carbamoyl phosphate <=> L-Citrulline. Carbamoyl phosphate + L-Ornithine <=> Orthophosphate + L-Citrulline (R01398, EC 2.1.3.3). Catalysed by ornithine carbamoyltransferase: argF (V2W30_30355).
4) L-Citrulline <=> N-(L-Arginino)succinate. ATP + L-Citrulline + L-Aspartate <=> AMP + Diphosphate + N-(L-Arginino)succinate (R01954, EC 6.3.4.5). Catalysed by argininosuccinate synthase: argG (V2W30_18410).
5) N-(L-Arginino)succinate <=> L-Arginine. N-(L-Arginino)succinate <=> Fumarate + L-Arginine (R01086, EC 4.3.2.1). Catalysed by argininosuccinate lyase: argH (V2W30_07110).
6) L-Arginine <=> CO2 + Ammonia. L-Arginine + 2 H2O <=> L-Ornithine + CO2 + 2 Ammonia (R13308, EC 3.5.3.27). Catalysed by arginine dihydrolase: ddaH (V2W30_11745).

## Reaction sequence 10 (genes listed for only part of it)
1) 2-Oxoglutarate + Enzyme N6-(lipoyl)lysine => [Dihydrolipoyllysine-residue succinyltransferase] S-succinyldihydrolipoyllysine. Reaction R00621 then R03316 or R01700.
2) [Dihydrolipoyllysine-residue succinyltransferase] S-succinyldihydrolipoyllysine => Succinyl-CoA + Enzyme N6-(dihydrolipoyl)lysine. Reaction R02570.
3) Enzyme N6-(dihydrolipoyl)lysine <=> Enzyme N6-(lipoyl)lysine. Enzyme N6-(dihydrolipoyl)lysine + NAD+ <=> Enzyme N6-(lipoyl)lysine + NADH + H+ (R07618, EC 1.8.1.4). Catalysed by dihydrolipoyl dehydrogenase: lpdA (V2W30_11210).
* Alternative to steps 1-2: 2-Oxoglutarate <=> Succinyl-CoA. 2 Reduced ferredoxin + Succinyl-CoA + CO2 + 2 H+ <=> 2 Oxidized ferredoxin + 2-Oxoglutarate + CoA (R01197, EC 1.2.7.11, 1.2.7.3). Catalysed by 2-oxoglutarate/2-oxoacid ferredoxin oxidoreductase subunit beta: V2W30_14950, V2W30_16695.
4) Succinyl-CoA <=> Succinate. ATP + Succinate + CoA <=> ADP + Orthophosphate + Succinyl-CoA (R00405, EC 6.2.1.5). Catalysed by succinyl-CoA synthetase alpha subunit: sucD (V2W30_24160), sucD (V2W30_33135); succinyl-CoA synthetase beta subunit: sucC (V2W30_24155), sucC (V2W30_33130).
5) Succinate <=> Fumarate. Quinone + Succinate <=> Hydroquinone + Fumarate (R02164, EC 1.3.5.1). Catalysed by succinate dehydrogenase flavoprotein subunit: V2W30_25695.
6) Fumarate <=> (S)-Malate. Reaction R01082.
7) (S)-Malate <=> Oxaloacetate. Reaction R00342 or R00361.

## Reaction sequence 11 (genes listed for only part of it)
1) D-Fructose 6-phosphate + D-Glyceraldehyde 3-phosphate <=> D-Erythrose 4-phosphate + D-Xylulose 5-phosphate (R01067, EC 2.2.1.1). Catalysed by transketolase: tkt (V2W30_09675).
2) D-Erythrose 4-phosphate + D-Fructose 6-phosphate <=> Sedoheptulose 7-phosphate + D-Glyceraldehyde 3-phosphate. Sedoheptulose 7-phosphate + D-Glyceraldehyde 3-phosphate <=> D-Erythrose 4-phosphate + D-Fructose 6-phosphate (R08575, EC 2.2.1.2). Catalysed by transaldolase: tal (V2W30_07940), tal (V2W30_09680).
3) Sedoheptulose 7-phosphate + D-Glyceraldehyde 3-phosphate <=> D-Ribose 5-phosphate + D-Xylulose 5-phosphate (R01641, EC 2.2.1.1). Catalysed by transketolase: tkt.
4) D-Xylulose 5-phosphate <=> D-Ribulose 5-phosphate. D-Ribulose 5-phosphate <=> D-Xylulose 5-phosphate (R01529, EC 5.1.3.1). Catalysed by ribulose-phosphate 3-epimerase: rpe (V2W30_06505).
5) D-Ribulose 5-phosphate <=> D-Ribose 5-phosphate. Reaction R01056.

## Reaction sequence 12 (genes listed for only part of it)
1) Xanthine <=> Urate. Reaction R02103 or R02107.
2) Urate <=> 5-Hydroxyisourate. Urate + Oxygen + H2O <=> 5-Hydroxyisourate + Hydrogen peroxide (R02106, EC 1.7.3.3). Catalysed by urate oxidase: pucL (V2W30_31800).
3) 5-Hydroxyisourate <=> 5-Hydroxy-2-oxo-4-ureido-2,5-dihydro-1H-imidazole-5-carboxylate. 5-Hydroxyisourate + H2O <=> 5-Hydroxy-2-oxo-4-ureido-2,5-dihydro-1H-imidazole-5-carboxylate (R06601, EC 3.5.2.17). Catalysed by 5-hydroxyisourate hydrolase: uraH (V2W30_31795).
4) 5-Hydroxy-2-oxo-4-ureido-2,5-dihydro-1H-imidazole-5-carboxylate <=> (S)-Allantoin. Reaction R06604.
5) (S)-Allantoin <=> Allantoate. (S)-Allantoin + H2O <=> Allantoate (R02425, EC 3.5.2.5). Catalysed by allantoinase: allB (V2W30_31950).
6) Allantoate <=> Urea. Allantoate + H2O <=> (S)-Ureidoglycolate + Urea (R02422, EC 3.5.3.4). Catalysed by allantoicase: alc (V2W30_13825), alc (V2W30_31955).

## Reaction sequence 13
1) Glycine + Lipoylprotein <=> [Protein]-S8-aminomethyldihydrolipoyllysine + CO2 (R03425, EC 1.4.4.2). Catalysed by glycine cleavage system P protein (glycine dehydrogenase): gcvP (V2W30_05950).
2) [Protein]-S8-aminomethyldihydrolipoyllysine + Tetrahydrofolate <=> Dihydrolipoylprotein + 5,10-Methylenetetrahydrofolate + Ammonia (R04125, EC 2.1.2.10). Catalysed by glycine cleavage system T protein (aminomethyltransferase): gcvT (V2W30_27780).
3) Dihydrolipoylprotein <=> Lipoylprotein. Dihydrolipoylprotein + NAD+ <=> Lipoylprotein + NADH + H+ (R03815, EC 1.8.1.4). Catalysed by dihydrolipoyl dehydrogenase: lpdA.
4) From the substrate of step 2: Glycine + Tetrahydrofolate <=> Ammonia + 5,10-Methylenetetrahydrofolate. Glycine + Tetrahydrofolate + NAD+ <=> 5,10-Methylenetetrahydrofolate + Ammonia + CO2 + NADH + H+ (R01221, EC 1.4.1.27). Catalysed by glycine cleavage system P protein (glycine dehydrogenase): gcvP; dihydrolipoyl dehydrogenase: lpdA; glycine cleavage system T protein (aminomethyltransferase): gcvT; glycine cleavage system H protein: gcvH (V2W30_27775).

## Reaction sequence 14
1) Octanoyl-[acp] <=> [Lipoyl-carrier protein E2]-N6-octanoyl-L-lysine. Octanoyl-[acp] + Lipoyl-carrier protein E2 <=> [Lipoyl-carrier protein E2]-N6-octanoyl-L-lysine + Acyl-carrier protein (R12427, EC 2.3.1.181). Catalysed by lipoyl(octanoyl) transferase: lipB (V2W30_11295).
2) [Lipoyl-carrier protein E2]-N6-octanoyl-L-lysine <=> Enzyme N6-(dihydrolipoyl)lysine. [Lipoyl-carrier protein E2]-N6-octanoyl-L-lysine + [Fe-S] cluster scaffold protein carrying a [4Fe-4S]2+ cluster + 2 S-Adenosyl-L-methionine + 2 Reduced [2Fe-2S] ferredoxin + 8 H+ <=> Enzyme N6-(dihydrolipoyl)lysine + [Fe-S] cluster scaffold protein + 2 Hydrogen sulfide + 4 Fe2+ + 2 L-Methionine + 2 5'-Deoxyadenosine + 2 Oxidized [2Fe-2S] ferredoxin (R12423, EC 2.8.1.8). Catalysed by lipoyl synthase: lipA (V2W30_11300).
3) From the substrate of step 1: Octanoyl-[acp] <=> [Glycine cleavage system H]-N6-octanoyl-L-lysine. Octanoyl-[acp] + Glycine cleavage system H <=> [Glycine cleavage system H]-N6-octanoyl-L-lysine + Acyl-carrier protein (R12428, EC 2.3.1.181). Catalysed by lipoyl(octanoyl) transferase: lipB.
4) [Glycine cleavage system H]-N6-octanoyl-L-lysine <=> Dihydrolipoylprotein. [Glycine cleavage system H]-N6-octanoyl-L-lysine + [Fe-S] cluster scaffold protein carrying a [4Fe-4S]2+ cluster + 2 S-Adenosyl-L-methionine + 2 Reduced [2Fe-2S] ferredoxin + 8 H+ <=> Dihydrolipoylprotein + [Fe-S] cluster scaffold protein + 2 Hydrogen sulfide + 4 Fe2+ + 2 L-Methionine + 2 5'-Deoxyadenosine + 2 Oxidized [2Fe-2S] ferredoxin (R12424, EC 2.8.1.8). Catalysed by lipoyl synthase: lipA.

## Reaction sequence 15
1) Dimethylallyl diphosphate + Isopentenyl diphosphate <=> Geranyl diphosphate. Dimethylallyl diphosphate + Isopentenyl diphosphate <=> Diphosphate + Geranyl diphosphate (R01658, EC 2.5.1.1). Catalysed by geranylgeranyl diphosphate synthase, type I: V2W30_26480, V2W30_34230.
2) Geranyl diphosphate + Isopentenyl diphosphate <=> trans,trans-Farnesyl diphosphate. Geranyl diphosphate + Isopentenyl diphosphate <=> Diphosphate + trans,trans-Farnesyl diphosphate (R02003, EC 2.5.1.10). Catalysed by geranylgeranyl diphosphate synthase, type I: V2W30_26480, V2W30_34230.
3) trans,trans-Farnesyl diphosphate + Isopentenyl diphosphate <=> Geranylgeranyl diphosphate. trans,trans-Farnesyl diphosphate + Isopentenyl diphosphate <=> Diphosphate + Geranylgeranyl diphosphate (R02061, EC 2.5.1.29). Catalysed by geranylgeranyl diphosphate synthase, type I: V2W30_26480, V2W30_34230.

## Reaction sequence 16 (genes listed for only part of it)
1) L-Glutamate <=> N-Acetyl-L-glutamate. Reaction R00259.
2) N-Acetyl-L-glutamate <=> N-Acetyl-L-glutamate 5-phosphate. ATP + N-Acetyl-L-glutamate <=> ADP + N-Acetyl-L-glutamate 5-phosphate (R02649, EC 2.7.2.8). Catalysed by acetylglutamate kinase: argB (V2W30_07165).
3) N-Acetyl-L-glutamate 5-phosphate <=> N-Acetyl-L-glutamate 5-semialdehyde. N-Acetyl-L-glutamate 5-semialdehyde + Orthophosphate + NADP+ <=> N-Acetyl-L-glutamate 5-phosphate + NADPH + H+ (R03443, EC 1.2.1.38). Catalysed by N-acetyl-gamma-glutamyl-phosphate reductase: argC (V2W30_07175).
4) N-Acetyl-L-glutamate 5-semialdehyde <=> N-Acetylornithine. Reaction R02283.
5) N-Acetylornithine <=> L-Ornithine. N-Acetylornithine + H2O <=> Acetate + L-Ornithine (R00669, EC 3.5.1.16). Catalysed by acetylornithine deacetylase: V2W30_01650.

## Reaction sequence 17 (genes listed for only part of it)
1) L-Aspartate <=> 4-Phospho-L-aspartate. Reaction R00480 (V2W30_21230), as in step 1 of reaction sequence 5.
2) 4-Phospho-L-aspartate <=> L-Aspartate 4-semialdehyde. Reaction R02291.
3) L-Aspartate 4-semialdehyde <=> L-2,4-Diaminobutanoate. Reaction R06977.
4) L-2,4-Diaminobutanoate <=> N(gamma)-Acetyldiaminobutyrate. L-2,4-Diaminobutanoate + Acetyl-CoA <=> N(gamma)-Acetyldiaminobutyrate + CoA (R06978, EC 2.3.1.178). Catalysed by L-2,4-diaminobutyric acid acetyltransferase: ectA (V2W30_09255).
5) N(gamma)-Acetyldiaminobutyrate <=> Ectoine. N(gamma)-Acetyldiaminobutyrate <=> H2O + Ectoine (R06979, EC 4.2.1.108). Catalysed by L-ectoine synthase: V2W30_09265.

## Reaction sequence 18 (genes listed for only part of it)
1) Oxaloacetate + Acetyl-CoA <=> Citrate. Reaction R00351.
2) Citrate <=> Isocitrate. Citrate <=> cis-Aconitate + H2O (R01325, EC 4.2.1.3). Catalysed by aconitate hydratase A / 2-methylisocitrate dehydratase: acnA (V2W30_30455). Then: Isocitrate <=> cis-Aconitate + H2O (R01900, EC 4.2.1.3). Catalysed by aconitate hydratase A / 2-methylisocitrate dehydratase: acnA. Alternatively: Citrate <=> Isocitrate (R01324, EC 4.2.1.3). Catalysed by aconitate hydratase A / 2-methylisocitrate dehydratase: acnA.
3) Isocitrate <=> 2-Oxoglutarate. Reaction R01899 then R00268 or R00267 or R00709.

## Reaction sequence 19 (genes listed for only part of it)
1) Pantothenate <=> D-4'-Phosphopantothenate. ATP + Pantothenate <=> ADP + D-4'-Phosphopantothenate (R03018, EC 2.7.1.33). Catalysed by type I pantothenate kinase: coaA (V2W30_16145).
2) D-4'-Phosphopantothenate <=> (R)-4'-Phosphopantothenoyl-L-cysteine. Reaction R04230 or R04231.
3) (R)-4'-Phosphopantothenoyl-L-cysteine <=> Pantetheine 4'-phosphate. Reaction R03269.
4) Pantetheine 4'-phosphate <=> Dephospho-CoA. ATP + Pantetheine 4'-phosphate <=> Diphosphate + Dephospho-CoA (R03035, EC 2.7.7.3). Catalysed by pantetheine-phosphate adenylyltransferase: coaD (V2W30_28495).
5) Dephospho-CoA <=> CoA. ATP + Dephospho-CoA <=> ADP + CoA (R00130, EC 2.7.1.24). Catalysed by dephospho-CoA kinase: coaE (V2W30_10085).

## Reaction sequence 20 (genes listed for only part of it)
1) D-Galactose <=> alpha-D-Galactose (R10619, EC 5.1.3.3). Catalysed by aldose 1-epimerase: V2W30_12535, V2W30_12605.
2) alpha-D-Galactose <=> alpha-D-Galactose 1-phosphate. ATP + alpha-D-Galactose <=> ADP + alpha-D-Galactose 1-phosphate (R01092, EC 2.7.1.6). Catalysed by galactokinase: galK (V2W30_23200).
3) alpha-D-Galactose 1-phosphate + UDP-glucose <=> UDP-alpha-D-galactose + D-Glucose 1-phosphate. UDP-glucose + alpha-D-Galactose 1-phosphate <=> D-Glucose 1-phosphate + UDP-alpha-D-galactose (R00955, EC 2.7.7.12). Catalysed by UDPglucose--hexose-1-phosphate uridylyltransferase: galT (V2W30_23190).
4) UDP-alpha-D-galactose <=> UDP-glucose. Reaction R00291.

## Reaction sequence 21
1) Nitrate <=> Nitrite. Nitrite + Acceptor + H2O <=> Nitrate + Reduced acceptor (R00798, EC 1.7.99.-). Catalysed by nitrate reductase / nitrite oxidoreductase, beta subunit: narH (V2W30_32835); nitrate reductase gamma subunit: narI (V2W30_32825). Alternatively: Nitrate + Hydroquinone <=> Nitrite + Quinone + H2O (R09497, EC 1.7.5.1). Catalysed by nitrate reductase / nitrite oxidoreductase, beta subunit: narH; nitrate reductase gamma subunit: narI.
2) Nitrite <=> Ammonia. Ammonia + 3 NAD+ + 2 H2O <=> Nitrite + 3 NADH + 3 H+ (R00787, EC 1.7.1.15). Catalysed by nitrite reductase (NADH) small subunit: nirD (V2W30_12915).

## Reaction sequence 22 (genes listed for only part of it)
1) 3-Methyl-2-oxobutanoic acid + Acetyl-CoA <=> alpha-Isopropylmalate. alpha-Isopropylmalate + CoA <=> Acetyl-CoA + 3-Methyl-2-oxobutanoic acid + H2O (R01213, EC 2.3.3.13). Catalysed by 2-isopropylmalate synthase: leuA (V2W30_13110), cimA (V2W30_28205).
2) alpha-Isopropylmalate => (2R,3S)-3-Isopropylmalate. alpha-Isopropylmalate <=> 2-Isopropylmaleate + H2O (R03968, EC 4.2.1.33). Catalysed by 3-isopropylmalate/(R)-2-methylmalate dehydratase large subunit: leuC (V2W30_28390); 3-isopropylmalate/(R)-2-methylmalate dehydratase small subunit: leuD (V2W30_28395). Then: (2R,3S)-3-Isopropylmalate <=> 2-Isopropylmaleate + H2O (R04001, EC 4.2.1.33). Catalysed by 3-isopropylmalate/(R)-2-methylmalate dehydratase large subunit: leuC; 3-isopropylmalate/(R)-2-methylmalate dehydratase small subunit: leuD.
3) (2R,3S)-3-Isopropylmalate <=> 4-Methyl-2-oxopentanoate. Reaction R04426 then R01652.

## Reaction sequence 23
1) Pyruvate + Thiamin diphosphate => 2-(alpha-Hydroxyethyl)thiamine diphosphate. Pyruvate + Thiamin diphosphate <=> 2-(alpha-Hydroxyethyl)thiamine diphosphate + CO2 (R00014, EC 1.2.4.1, 2.2.1.6). Catalysed by pyruvate dehydrogenase E1 component: aceE (V2W30_11225), aceE (V2W30_12415); acetolactate synthase I/III small subunit: ilvN.
2) 2-(alpha-Hydroxyethyl)thiamine diphosphate + Enzyme N6-(lipoyl)lysine <=> [Dihydrolipoyllysine-residue acetyltransferase] S-acetyldihydrolipoyllysine + Thiamin diphosphate (R03270, EC 1.2.4.1). Catalysed by pyruvate dehydrogenase E1 component: aceE.
3) [Dihydrolipoyllysine-residue acetyltransferase] S-acetyldihydrolipoyllysine => Acetyl-CoA + Enzyme N6-(dihydrolipoyl)lysine. Acetyl-CoA + Enzyme N6-(dihydrolipoyl)lysine <=> CoA + [Dihydrolipoyllysine-residue acetyltransferase] S-acetyldihydrolipoyllysine (R02569, EC 2.3.1.12). Catalysed by pyruvate dehydrogenase E2 component (dihydrolipoyllysine-residue acetyltransferase): sucB (V2W30_11215).
* Alternative to steps 1-3: Pyruvate <=> Acetyl-CoA. Pyruvate + CoA + NAD+ <=> Acetyl-CoA + CO2 + NADH + H+ (R00209, EC 1.2.1.104). Catalysed by pyruvate dehydrogenase E1 component: aceE; dihydrolipoyl dehydrogenase: lpdA; pyruvate dehydrogenase E2 component (dihydrolipoyllysine-residue acetyltransferase): sucB. Alternatively: 2 Reduced ferredoxin + Acetyl-CoA + CO2 + 2 H+ <=> 2 Oxidized ferredoxin + Pyruvate + CoA (R01196, EC 1.2.7.11). Catalysed by 2-oxoglutarate/2-oxoacid ferredoxin oxidoreductase subunit beta: V2W30_14950, V2W30_16695.
4) Enzyme N6-(dihydrolipoyl)lysine <=> Enzyme N6-(lipoyl)lysine. Reaction R07618 (lpdA), as in step 3 of reaction sequence 10.

## Reaction sequence 24
1) Phosphatidylethanolamine <=> Phosphatidyl-N-methylethanolamine. S-Adenosyl-L-methionine + Phosphatidylethanolamine <=> S-Adenosyl-L-homocysteine + Phosphatidyl-N-methylethanolamine (R02056, EC 2.1.1.17). Catalysed by phosphatidylethanolamine/phosphatidyl-N-methylethanolamine N-methyltransferase: V2W30_26970.
2) Phosphatidyl-N-methylethanolamine <=> Phosphatidyl-N-dimethylethanolamine. S-Adenosyl-L-methionine + Phosphatidyl-N-methylethanolamine <=> S-Adenosyl-L-homocysteine + Phosphatidyl-N-dimethylethanolamine (R03424, EC 2.1.1.71). Catalysed by phosphatidylethanolamine/phosphatidyl-N-methylethanolamine N-methyltransferase: V2W30_26970.
3) Phosphatidyl-N-dimethylethanolamine <=> Phosphatidylcholine. S-Adenosyl-L-methionine + Phosphatidyl-N-dimethylethanolamine <=> S-Adenosyl-L-homocysteine + Phosphatidylcholine (R01320, EC 2.1.1.71). Catalysed by phosphatidylethanolamine/phosphatidyl-N-methylethanolamine N-methyltransferase: V2W30_26970.

## Reaction sequence 25 (genes listed for only part of it)
1) D-Fructose 6-phosphate <=> D-Glucosamine 6-phosphate. Reaction R00768.
2) D-Glucosamine 6-phosphate <=> alpha-D-Glucosamine 1-phosphate. alpha-D-Glucosamine 1-phosphate <=> D-Glucosamine 6-phosphate (R02060, EC 5.4.2.10). Catalysed by phosphoglucosamine mutase: glmM (V2W30_16155).
3) alpha-D-Glucosamine 1-phosphate <=> N-Acetyl-alpha-D-glucosamine 1-phosphate. Acetyl-CoA + alpha-D-Glucosamine 1-phosphate <=> CoA + N-Acetyl-alpha-D-glucosamine 1-phosphate (R05332, EC 2.3.1.157). Catalysed by bifunctional UDP-N-acetylglucosamine pyrophosphorylase / glucosamine-1-phosphate N-acetyltransferase: glmU (V2W30_23260).
4) N-Acetyl-alpha-D-glucosamine 1-phosphate <=> UDP-N-acetyl-alpha-D-glucosamine. UTP + N-Acetyl-alpha-D-glucosamine 1-phosphate <=> Diphosphate + UDP-N-acetyl-alpha-D-glucosamine (R00416, EC 2.7.7.23). Catalysed by bifunctional UDP-N-acetylglucosamine pyrophosphorylase / glucosamine-1-phosphate N-acetyltransferase: glmU.

## Reaction sequence 26 (genes listed for only part of it)
1) IMP <=> N6-(1,2-Dicarboxyethyl)-AMP. Reaction R01135.
2) N6-(1,2-Dicarboxyethyl)-AMP <=> AMP. N6-(1,2-Dicarboxyethyl)-AMP <=> Fumarate + AMP (R01083, EC 4.3.2.2). Catalysed by adenylosuccinate lyase: purB.
3) AMP => ADP. Reaction R00127 or R00333.
4) ADP <=> ATP. ATP + NDP <=> ADP + Nucleoside triphosphate (R00331, EC 2.7.4.6). Catalysed by nucleoside-diphosphate kinase: ndk.

## Reaction sequence 27
1) L-Glutamate <=> L-Glutamyl 5-phosphate. ATP + L-Glutamate <=> ADP + L-Glutamyl 5-phosphate (R00239, EC 2.7.2.11). Catalysed by glutamate 5-kinase: proB (V2W30_13490).

The pathway described above: Metabolic pathways - Streptomyces citrinus
KEGG pathway scit01100
Class: Pathway map
